Biosynthesis of amino acids - Rhodococcus sp. PAMC28707
KEGG pathway rhpc01230
Organism: Rhodococcus sp. PAMC28707 (Prokaryotes > Bacteria > Actinomycetota > Rhodococcus)
Projected from a reference pathway through KEGG orthologs, so not all of it need apply to this organism.
Only part of this genome's gene assignments is listed here.
Class: Pathway map

[Isoleucine biosynthesis, threonine => 2-oxobutanoate => isoleucine (module M00570, complete in this genome)]
1) L-Threonine => 2-Oxobutanoate. Reaction R00996.
2) 2-Oxobutanoate => (S)-2-Aceto-2-hydroxybutanoate. Pyruvate + 2-Oxobutanoate <=> (S)-2-Aceto-2-hydroxybutanoate + CO2 (R08648, EC 2.2.1.6). Catalysed by acetolactate synthase I/III small subunit: ilvN (E5720_02450).
3) (S)-2-Aceto-2-hydroxybutanoate <=> (R)-3-Hydroxy-3-methyl-2-oxopentanoate (R05069, EC 1.1.1.86). Catalysed by ketol-acid reductoisomerase: ilvC (E5720_02445).
4) (R)-3-Hydroxy-3-methyl-2-oxopentanoate => (R)-2,3-Dihydroxy-3-methylpentanoate. (R)-2,3-Dihydroxy-3-methylpentanoate + NADP+ <=> (R)-3-Hydroxy-3-methyl-2-oxopentanoate + NADPH + H+ (R05068, EC 1.1.1.86). Catalysed by ketol-acid reductoisomerase: ilvC.
5) (R)-2,3-Dihydroxy-3-methylpentanoate => (S)-3-Methyl-2-oxopentanoic acid. (R)-2,3-Dihydroxy-3-methylpentanoate <=> (S)-3-Methyl-2-oxopentanoic acid + H2O (R05070, EC 4.2.1.9). Catalysed by dihydroxy-acid dehydratase: ilvD (E5720_02465), ilvD (E5720_08615).
6) (S)-3-Methyl-2-oxopentanoic acid <=> L-Isoleucine. Reaction R02199.

[Citrate cycle, first carbon oxidation, oxaloacetate => 2-oxoglutarate (module M00010, complete in this genome)]
1) Oxaloacetate + Acetyl-CoA => Citrate. Citrate + CoA <=> Acetyl-CoA + H2O + Oxaloacetate (R00351, EC 2.3.3.1). Catalysed by citrate synthase: E5720_05925, E5720_05945.
2) Citrate => Isocitrate. Reaction R01325 then R01900 or R01324.
3) Isocitrate => 2-Oxoglutarate. Isocitrate + NADP+ <=> Oxalosuccinate + NADPH + H+ (R01899, EC 1.1.1.42). Catalysed by isocitrate dehydrogenase: E5720_16135. Then: Oxalosuccinate <=> 2-Oxoglutarate + CO2 (R00268, EC 1.1.1.42). Catalysed by isocitrate dehydrogenase: E5720_16135. Alternatively: Isocitrate + NADP+ <=> 2-Oxoglutarate + CO2 + NADPH + H+ (R00267, EC 1.1.1.42). Catalysed by isocitrate dehydrogenase: E5720_16135.

[Valine/isoleucine biosynthesis, pyruvate => valine / 2-oxobutanoate => isoleucine (module M00019, partly present)]
1) Pyruvate => (S)-2-Acetolactate. (S)-2-Acetolactate + CO2 <=> 2 Pyruvate (R00226, EC 2.2.1.6). Catalysed by acetolactate synthase I/III small subunit: ilvN.
2) (S)-2-Acetolactate <=> 3-Hydroxy-3-methyl-2-oxobutanoic acid (R05071, EC 1.1.1.86). Catalysed by ketol-acid reductoisomerase: ilvC.
3) 3-Hydroxy-3-methyl-2-oxobutanoic acid => (R)-2,3-Dihydroxy-3-methylbutanoate. (R)-2,3-Dihydroxy-3-methylbutanoate + NADP+ <=> 3-Hydroxy-3-methyl-2-oxobutanoic acid + NADPH + H+ (R04440, EC 1.1.1.86). Catalysed by ketol-acid reductoisomerase: ilvC.
* Alternative to steps 2-3: (S)-2-Acetolactate => (R)-2,3-Dihydroxy-3-methylbutanoate. (R)-2,3-Dihydroxy-3-methylbutanoate + NADP+ <=> (S)-2-Acetolactate + NADPH + H+ (R04439, EC 1.1.1.86). Catalysed by ketol-acid reductoisomerase: ilvC.
4) (R)-2,3-Dihydroxy-3-methylbutanoate => 3-Methyl-2-oxobutanoic acid. (R)-2,3-Dihydroxy-3-methylbutanoate <=> 3-Methyl-2-oxobutanoic acid + H2O (R04441, EC 4.2.1.9). Catalysed by dihydroxy-acid dehydratase: ilvD.
5) 3-Methyl-2-oxobutanoic acid <=> L-Valine. Reaction R01214.
6) New starting compound: 2-Oxobutanoate => (S)-2-Aceto-2-hydroxybutanoate. Reaction R08648 (ilvN), as in step 2 of module M00570.
7) (S)-2-Aceto-2-hydroxybutanoate => (R)-3-Hydroxy-3-methyl-2-oxopentanoate. Reaction R05069 (ilvC), as in step 3 of module M00570.
8) (R)-3-Hydroxy-3-methyl-2-oxopentanoate => (R)-2,3-Dihydroxy-3-methylpentanoate. Reaction R05068 (ilvC), as in step 4 of module M00570.
9) (R)-2,3-Dihydroxy-3-methylpentanoate => (S)-3-Methyl-2-oxopentanoic acid. Reaction R05070 (ilvD), as in step 5 of module M00570.
10) (S)-3-Methyl-2-oxopentanoic acid <=> L-Isoleucine. Reaction R02199.

[Serine biosynthesis, glycerate-3P => serine (module M00020, partly present)]
1) 3-Phospho-D-glycerate <=> 3-Phosphonooxypyruvate. 3-Phospho-D-glycerate + NAD+ <=> 3-Phosphonooxypyruvate + NADH + H+ (R01513, EC 1.1.1.95). Catalysed by D-3-phosphoglycerate dehydrogenase / 2-oxoglutarate reductase: E5720_02440.
2) 3-Phosphonooxypyruvate <=> O-Phospho-L-serine. Reaction R04173.
3) O-Phospho-L-serine => L-Serine. O-Phospho-L-serine + H2O <=> L-Serine + Orthophosphate (R00582, EC 3.1.3.3). Catalysed by phosphoserine phosphatase: serB (E5720_02665).

[Arginine biosynthesis, ornithine => arginine (module M00844, partly present)]
1) Carbamoyl phosphate + L-Ornithine => L-Citrulline. Carbamoyl phosphate + L-Ornithine <=> Orthophosphate + L-Citrulline (R01398, EC 2.1.3.3). Catalysed by ornithine carbamoyltransferase: argF (E5720_20435).
2) L-Citrulline + L-Aspartate => N-(L-Arginino)succinate. Reaction R01954.
3) N-(L-Arginino)succinate => L-Arginine + Fumarate. N-(L-Arginino)succinate <=> Fumarate + L-Arginine (R01086, EC 4.3.2.1). Catalysed by argininosuccinate lyase: argH (E5720_20450).

[Further reactions]
* L-Aspartate 4-semialdehyde => (2S,4S)-4-Hydroxy-2,3,4,5-tetrahydrodipicolinate. L-Aspartate 4-semialdehyde + Pyruvate <=> (2S,4S)-4-Hydroxy-2,3,4,5-tetrahydrodipicolinate + H2O (R10147, EC 4.3.3.7). Catalysed by 4-hydroxy-tetrahydrodipicolinate synthase: dapA (E5720_01595).
* 2,3,4,5-Tetrahydrodipicolinate => N-Succinyl-2-L-amino-6-oxoheptanedioate. Succinyl-CoA + 2,3,4,5-Tetrahydrodipicolinate + H2O <=> CoA + N-Succinyl-2-L-amino-6-oxoheptanedioate (R04365, EC 2.3.1.117). Catalysed by 2,3,4,5-tetrahydropyridine-2,6-dicarboxylate N-succinyltransferase: dapD (E5720_14905).
* L-Homocysteine => L-Methionine. 5-Methyltetrahydrofolate + L-Homocysteine <=> Tetrahydrofolate + L-Methionine (R00946, EC 2.1.1.13). Catalysed by 5-methyltetrahydrofolate--homocysteine methyltransferase: metH (E5720_00220).
* N-Acetyl-L-glutamate => N-Acetyl-L-glutamate 5-phosphate. ATP + N-Acetyl-L-glutamate <=> ADP + N-Acetyl-L-glutamate 5-phosphate (R02649, EC 2.7.2.8). Catalysed by acetylglutamate kinase: argB (E5720_20425).
* 5-O-(1-Carboxyvinyl)-3-phosphoshikimate => Chorismate. 5-O-(1-Carboxyvinyl)-3-phosphoshikimate <=> Chorismate + Orthophosphate (R01714, EC 4.2.3.5). Catalysed by chorismate synthase: aroC (E5720_00785).
* D-Glyceraldehyde 3-phosphate <=> 3-Phospho-D-glyceroyl phosphate. D-Glyceraldehyde 3-phosphate + Orthophosphate + NAD+ <=> 3-Phospho-D-glyceroyl phosphate + NADH + H+ (R01061, EC 1.2.1.12). Catalysed by glyceraldehyde 3-phosphate dehydrogenase (phosphorylating): gap (E5720_00610).
* Phosphoenolpyruvate => Pyruvate. ATP + Pyruvate <=> ADP + Phosphoenolpyruvate (R00200, EC 2.7.1.40). Catalysed by pyruvate kinase: pyk (E5720_20165).
* D-Erythrose 4-phosphate + D-Fructose 6-phosphate <=> Sedoheptulose 7-phosphate + D-Glyceraldehyde 3-phosphate. Sedoheptulose 7-phosphate + D-Glyceraldehyde 3-phosphate <=> D-Erythrose 4-phosphate + D-Fructose 6-phosphate (R08575, EC 2.2.1.2). Catalysed by transaldolase: tal (E5720_00570).
* D-Fructose 1,6-bisphosphate <=> D-Glyceraldehyde 3-phosphate. D-Fructose 1,6-bisphosphate <=> Glycerone phosphate + D-Glyceraldehyde 3-phosphate (R01068, EC 4.1.2.13). Catalysed by fructose-bisphosphate aldolase, class II: fbaA (E5720_12935).
* (R)-2-Methylmalate => 2-Methylmaleate. (R)-2-Methylmalate <=> 2-Methylmaleate + H2O (R03896, EC 4.2.1.35). Catalysed by 3-isopropylmalate/(R)-2-methylmalate dehydratase large subunit: leuC (E5720_02385); 3-isopropylmalate/(R)-2-methylmalate dehydratase small subunit: leuD (E5720_02380).
* 2-Methylmaleate => D-erythro-3-Methylmalate. 2-Methylmaleate + H2O <=> D-erythro-3-Methylmalate (R03898, EC 4.2.1.35). Catalysed by 3-isopropylmalate/(R)-2-methylmalate dehydratase large subunit: leuC; 3-isopropylmalate/(R)-2-methylmalate dehydratase small subunit: leuD.
* 1-(5-Phospho-D-ribosyl)-ATP => Phosphoribosyl-AMP. 1-(5-Phospho-D-ribosyl)-ATP + H2O <=> Phosphoribosyl-AMP + Diphosphate (R04035, EC 3.6.1.31). Catalysed by phosphoribosyl-ATP pyrophosphohydrolase: E5720_00210.
* Phosphoribosyl-AMP => 5-(5-Phospho-D-ribosylaminoformimino)-1-(5-phosphoribosyl)-imidazole-4-carboxamide. Phosphoribosyl-AMP + H2O <=> 5-(5-Phospho-D-ribosylaminoformimino)-1-(5-phosphoribosyl)-imidazole-4-carboxamide (R04037, EC 3.5.4.19). Catalysed by phosphoribosyl-AMP cyclohydrolase: hisI (E5720_20110).
* N-(5'-Phospho-D-1'-ribulosylformimino)-5-amino-1-(5''-phospho-D-ribosyl)-4-imidazolecarboxamide => D-erythro-1-(Imidazol-4-yl)glycerol 3-phosphate. N-(5'-Phospho-D-1'-ribulosylformimino)-5-amino-1-(5''-phospho-D-ribosyl)-4-imidazolecarboxamide + L-Glutamine <=> D-erythro-1-(Imidazol-4-yl)glycerol 3-phosphate + 1-(5'-Phosphoribosyl)-5-amino-4-imidazolecarboxamide + L-Glutamate (R04558, EC 4.3.2.10). Catalysed by imidazole glycerol-phosphate synthase subunit HisF: hisF (E5720_20105).
* 3-Methyl-2-oxobutanoic acid => alpha-Isopropylmalate. alpha-Isopropylmalate + CoA <=> Acetyl-CoA + 3-Methyl-2-oxobutanoic acid + H2O (R01213, EC 2.3.3.13). Catalysed by 2-isopropylmalate synthase: leuA (E5720_11690).
* alpha-Isopropylmalate => (2R,3S)-3-Isopropylmalate. (2R,3S)-3-Isopropylmalate <=> alpha-Isopropylmalate (R10170, EC 4.2.1.33). Catalysed by 3-isopropylmalate/(R)-2-methylmalate dehydratase large subunit: leuC; 3-isopropylmalate/(R)-2-methylmalate dehydratase small subunit: leuD.
* L-Aspartate => L-Asparagine. ATP + L-Aspartate + L-Glutamine + H2O <=> AMP + Diphosphate + L-Asparagine + L-Glutamate (R00578, EC 6.3.5.4). Catalysed by asparagine synthase (glutamine-hydrolysing): asnB (E5720_19475).
* L-Glutamate => L-Glutamine. ATP + L-Glutamate + Ammonia <=> ADP + Orthophosphate + L-Glutamine (R00253, EC 6.3.1.2). Catalysed by glutamine synthetase: glnA (E5720_19355), glnA (E5720_19385).
* L-Glutamine => L-Glutamate. 2 L-Glutamate + NADP+ <=> L-Glutamine + 2-Oxoglutarate + NADPH + H+ (R00114, EC 1.4.1.13). Catalysed by glutamate synthase (NADPH) large chain: gltB (E5720_10090).
* 2-Oxoglutarate <=> L-Glutamate. L-Alanine + 2-Oxoglutarate <=> Pyruvate + L-Glutamate (R00258, EC 2.6.1.2). Catalysed by alanine-synthesizing transaminase: E5720_07245.
* L-Histidinol => L-Histidine. L-Histidinol + 2 NAD+ + H2O <=> L-Histidine + 2 NADH + 2 H+ (R01158, EC 1.1.1.23). Catalysed by histidinol dehydrogenase: hisD (E5720_20065).

[Modules complete in this genome]
* Citrate cycle, first carbon oxidation, oxaloacetate => 2-oxoglutarate (M00010)
* Isoleucine biosynthesis, threonine => 2-oxobutanoate => isoleucine (M00570)
